Pyruvate metabolism in Prevotella buccae ATCC 33574
Subsystem of AGORA 1.03 Prevotella buccae ATCC 33574, a genome-scale metabolic model of Prevotella buccae ATCC 33574. It holds 9 reactions and 11 genes.

- acetate + ATP ⇌ Acetyl phosphate + ADP in the cytosol. acetate kinase (EC 2.7.2.1, 2.7.2.15), encoded by g.3531.peg.1177.
- Acetyl-CoA + hydrogenphosphate ⇌ Acetyl phosphate + Coenzyme A in the cytosol. phosphotransacetylase (EC 2.3.1.8), encoded by g.3531.peg.1137.
- butanol + Nicotinamide adenine dinucleotide ⇌ Butanal + proton + Nicotinamide adenine dinucleotide - reduced in the cytosol. alcohol dehydrogenase (butanol) (EC 1.1.1, 1.1.1.-), encoded by unknown gene and g.3531.peg.2216.
- Water + (R)-S-lactoylglutathionate(1-) → Reduced glutathione + proton + (R)-lactate in the cytosol. Hydroxyacylglutathione Hydrolase (EC 3.1.2.6), encoded by g.3531.peg.712.
- (S)-lactate → acetaldehyde + Formate in the cytosol. S lactate acetaldehyde lyase formate forming, irreversible, encoded by g.3531.peg.1865.
- (S)-malate(2-) + Nicotinamide adenine dinucleotide phosphate → carbon dioxide + Nicotinamide adenine dinucleotide phosphate - reduced + pyruvate in the cytosol. Malic Enzyme (NADP) (EC 1.1.1.40), encoded by g.3531.peg.715.
- Coenzyme A + pyruvate → Acetyl-CoA + Formate in the cytosol. pyruvate formate lyase (EC 2.3.1.54), encoded by g.3531.peg.1238 or (g.3531.peg.1901 or g.3531.peg.1258).
- Acetyl-CoA + carbon dioxide + Reduced ferredoxin ⇌ Coenzyme A + Oxidized ferredoxin + proton + pyruvate in the cytosol. Pyruvate-flavodoxin oxidoreductase (EC 1.2.7.-), encoded by g.3531.peg.470.
- carbon dioxide + Water + Phosphoenolpyruvate → proton + Oxaloacetate + hydrogenphosphate in the cytosol. phosphoenolpyruvate carboxylase (EC 4.1.1.31), encoded by g.3531.peg.304.

Genes: g.3531.peg.1177, g.3531.peg.2216, g.3531.peg.712, g.3531.peg.1865, g.3531.peg.715, g.3531.peg.1238, g.3531.peg.1901, g.3531.peg.1258, g.3531.peg.470, g.3531.peg.304, g.3531.peg.1137